One subsystem of iPfu, Genome-scale metabolic model of Pyrococcus furiosus Strain DSM 3638 (zhanglab/GEM-iPfu), a genome-scale metabolic model of an organism or community that the file does not name: 3 reactions and 4 genes.

reaction | equation | compartment | EC | gene rule | PMID
L-Lysine:omega-aminotransferase (LysAT) | L-Lysine (lys-L) + 2-Oxoadipate <=> L-2-Aminoadipate + L-2-Aminoadipate 6-semialdehyde | cytosol | 2.6.1.13 | PF1421 | 29352105
L-lysine:tRNALys ligase (AMP-forming) | ATP + L-Lysine (lys-L) + tRNA(Lys) <=> Diphosphate + AMP + L-Lysine-tRNA (Lys) | cytosol | 6.1.1.6 | PF0135 or PF0869 | -
L-Threonine:tRNA(Thr) ligase (AMP-forming) | ATP + L-Threonine (Thr-L) + tRNA(Thr) <=> Diphosphate + AMP + L-Threonyl-tRNA(Thr) | cytosol | 6.1.1.3 | PF1351 | -

Subsystem: "Threonine and Lysine Metabolism"